Nucleotide salvage pathway in Kluyvera ascorbata ATCC 33433
Subsystem of Kluyvera_ascorbata_ATCC_33433 (opencobra/cobratoolbox), a genome-scale metabolic model of Kluyvera ascorbata ATCC 33433. It holds 4 reactions and 5 genes.

1. adenine phosphoribosyltransferase (ADPT), EC 2.4.2.7, 2.4.2.8
   Adenine + 5-Phospho-alpha-D-ribose 1-diphosphate → AMP + Diphosphate  (cytosol)
   Genes: g.241367.CDS.491

2. guanine phosphoribosyltransferase (GUAPRT), EC 2.4.2.22, 2.4.2.7, 2.4.2.8
   5-Phospho-alpha-D-ribose 1-diphosphate + Guanine → Diphosphate + GMP  (cytosol)
   Genes: (g.241367.CDS.3149 or g.241367.CDS.570) or g.241367.CDS.2530

3. hypoxanthine phosphoribosyltransferase (Hypoxanthine) (HXPRT), EC 2.4.2.8
   Hypoxanthine + 5-Phospho-alpha-D-ribose 1-diphosphate → Diphosphate + IMP  (cytosol)
   Genes: g.241367.CDS.570 or g.241367.CDS.3149

4. uracil phosphoribosyltransferase (UPPRT), EC 2.4.2.9
   5-Phospho-alpha-D-ribose 1-diphosphate + uracil → Diphosphate + UMP  (cytosol)
   Genes: unknown gene and g.241367.CDS.746